Pathway: Xylene degradation - Bacillus anthracis HYU01
KEGG pathway banh00622
Organism: Bacillus anthracis HYU01 (Prokaryotes > Bacteria > Bacilli > Bacillus)
Derived from the reference map by orthology, which does not show that the pathway is active here.
Class: Metabolism > Xenobiotics biodegradation and metabolism

Reactions
  4-Methylcatechol => 2-Hydroxy-5-methyl-cis,cis-muconic semialdehyde. 4-Methylcatechol + Oxygen <=> 2-Hydroxy-5-methyl-cis,cis-muconic semialdehyde (R05295, EC 1.13.11.2). Catalysed by catechol 2,3-dioxygenase: HYU01_17550, HYU01_22375.
  2-Hydroxy-5-methyl-cis,cis-muconate <=> 2-Oxo-5-methyl-cis-muconate (R05389, EC 5.3.2.6). Catalysed by 4-oxalocrotonate tautomerase: HYU01_27460.
  2,3-Dihydroxytoluene => 2-Hydroxy-6-keto-2,4-heptadienoate. 2,3-Dihydroxytoluene + Oxygen <=> 2-Hydroxy-6-keto-2,4-heptadienoate (R04089, EC 1.13.11.2). Catalysed by catechol 2,3-dioxygenase: HYU01_17550, HYU01_22375.
